Pathway: Nucleotide excision repair - Selenomonas sp. oral taxon 478
KEGG pathway sele03420
Organism: Selenomonas sp. oral taxon 478 (Prokaryotes > Bacteria > other Bacillota > Selenomonas)
Genes are placed on KEGG's reference pathway by orthology. The organism may not use every step.
Class: Genetic Information Processing > Replication and repair

[Genes]
* ADJ74_07830: transcription-repair coupling factor [K03723; EC 5.6.2.4]
* ADJ74_06985: excinuclease ABC subunit A [K03701]
* ADJ74_06980: excinuclease ABC subunit B [K03702]
* ADJ74_07765: excinuclease ABC subunit C [K03703]
* ADJ74_08990: ATP-dependent DNA helicase PcrA [K03657; EC 5.6.2.4]
* ADJ74_08995: NAD-dependent DNA ligase LigA [K01972; EC 6.5.1.2]
